D-Glutamine and D-glutamate metabolism in Veillonella parvula DSM 2008
Subsystem of KBase model GCF_000024945.1, a genome-scale metabolic model of Veillonella parvula DSM 2008. It holds 3 reactions and 3 genes.
The model file names no subsystems; reactions are grouped by the subsystem or pathway that their identifiers have in BiGG, VMH, KEGG or MetaCyc, so a group may be only a fragment of its pathway.

- ATP + L-Alanine + UDP-MurNAc → ADP + Phosphate + H+ + UDP-N-acetylmuramoyl-L-alanine in the cytosol. UDP-N-acetylmuramate:L-alanine ligase (ADP-forming) (EC 6.3.2.8), encoded by VPAR_RS05625. KEGG R03193.
- ATP + D-Glutamate + UDP-N-acetylmuramoyl-L-alanine → ADP + Phosphate + H+ + UDP-N-acetylmuramoyl-L-alanyl-D-glutamate in the cytosol. UDP-N-acetylmuramoyl-L-alanine:D-glutamate ligase(ADP-forming) (EC 6.3.2.9), encoded by VPAR_RS05635. KEGG R02783.
- L-Glutamate ⇌ D-Glutamate in the cytosol. glutamate racemase (EC 5.1.1.3), encoded by VPAR_RS02155. KEGG R00260.